Escherichia_23 (cgj-tang/MAMBO_MCMC_run): Isoquinoline alkaloid biosynthesis
Organism: Escherichia coli O26:H11 str. 11368
4 reactions and 2 genes.
The model file names no subsystems; reactions are grouped by the subsystem or pathway that their identifiers have in BiGG, VMH, KEGG or MetaCyc, so a group may be only a fragment of its pathway.

1. S-adenosyl-L-methionine:(S)-coclaurine-N-methyltransferase, EC 2.1.1.115, 2.1.1.140
   S-Adenosyl-L-methionine + (S)-Coclaurine <=> S-Adenosyl-homocysteine + H+ + (S)-N-Methylcoclaurine  (cytosol_0)
   Genes: fig|573235.3.peg.2154

2. (S)-Tetrahydrocolumbamine:oxigen oxidoreductase, EC 1.3.3.8
   2 O2 + H+ + Isocorypalmine <=> 2 H2O2 + Columbamine  (cytosol_0)
   Genes: fig|573235.3.peg.1100

3. tetrahydropalmatine:oxygen oxidoreductase, EC 1.3.3.8
   2 O2 + H+ + Tetrahydropalmatine <=> 2 H2O2 + Palmatine  (cytosol_0)
   Genes: fig|573235.3.peg.1100

4. (S)-Tetrahydroberberine:oxigen oxidoreductase, EC 1.3.3.8
   2 O2 + H+ + (S)-Canadine <=> 2 H2O2 + Berberine  (cytosol_0)
   Genes: fig|573235.3.peg.1100

Genes: fig|573235.3.peg.2154, fig|573235.3.peg.1100